# Biosynthesis of amino acids - Acidianus brierleyi
KEGG pathway abri01230
Organism: Acidianus brierleyi (Prokaryotes > Archaea > Thermoproteota > Acidianus)
The steps and any description are KEGG's general ones. This genome's genes are matched to them by orthology.
Only part of this genome's gene assignments is listed here.
Class: Pathway map

Tryptophan biosynthesis, chorismate => tryptophan (module M00023, complete in this genome)
1) Chorismate => Anthranilate. Chorismate + Ammonia <=> Anthranilate + Pyruvate + H2O (R00985, EC 4.1.3.27). Catalysed by anthranilate synthase component I: DFR85_10565. Alternatively: Chorismate + L-Glutamine <=> Anthranilate + Pyruvate + L-Glutamate (R00986, EC 4.1.3.27). Catalysed by anthranilate synthase component I: DFR85_10565.
2) Anthranilate => N-(5-Phospho-D-ribosyl)anthranilate. N-(5-Phospho-D-ribosyl)anthranilate + Diphosphate <=> Anthranilate + 5-Phospho-alpha-D-ribose 1-diphosphate (R01073, EC 2.4.2.18). Catalysed by anthranilate phosphoribosyltransferase: trpD (DFR85_10575).
3) N-(5-Phospho-D-ribosyl)anthranilate => 1-(2-Carboxyphenylamino)-1-deoxy-D-ribulose 5-phosphate. Reaction R03509.
4) 1-(2-Carboxyphenylamino)-1-deoxy-D-ribulose 5-phosphate => Indoleglycerol phosphate. 1-(2-Carboxyphenylamino)-1-deoxy-D-ribulose 5-phosphate <=> Indoleglycerol phosphate + CO2 + H2O (R03508, EC 4.1.1.48). Catalysed by indole-3-glycerol phosphate synthase: trpC (DFR85_10555).
5) Indoleglycerol phosphate => L-Tryptophan. L-Serine + Indoleglycerol phosphate <=> L-Tryptophan + D-Glyceraldehyde 3-phosphate + H2O (R02722, EC 4.2.1.20). Catalysed by tryptophan synthase alpha chain: DFR85_10580; tryptophan synthase beta chain: DFR85_07335.

Glycolysis, core module involving three-carbon compounds (module M00002, complete in this genome)
1) Glycerone phosphate <=> D-Glyceraldehyde 3-phosphate. D-Glyceraldehyde 3-phosphate <=> Glycerone phosphate (R01015, EC 5.3.1.1). Catalysed by triosephosphate isomerase (TIM): tpiA (DFR85_11710).
2) D-Glyceraldehyde 3-phosphate <=> 3-Phospho-D-glyceroyl phosphate. Reaction R01061 or R01063.
3) 3-Phospho-D-glyceroyl phosphate <=> 3-Phospho-D-glycerate. ATP + 3-Phospho-D-glycerate <=> ADP + 3-Phospho-D-glyceroyl phosphate (R01512, EC 2.7.2.3). Catalysed by phosphoglycerate kinase: pgk (DFR85_10245).
4) 3-Phospho-D-glycerate <=> 2-Phospho-D-glycerate. 2-Phospho-D-glycerate <=> 3-Phospho-D-glycerate (R01518, EC 5.4.2.11, 5.4.2.12). Catalysed by 2,3-bisphosphoglycerate-dependent phosphoglycerate mutase: DFR85_01320; 2,3-bisphosphoglycerate-independent phosphoglycerate mutase: DFR85_07960.
5) 2-Phospho-D-glycerate <=> Phosphoenolpyruvate. 2-Phospho-D-glycerate <=> Phosphoenolpyruvate + H2O (R00658, EC 4.2.1.11). Catalysed by enolase 1/2/3: DFR85_10465.
6) Phosphoenolpyruvate => Pyruvate. ATP + Pyruvate <=> ADP + Phosphoenolpyruvate (R00200, EC 2.7.1.40). Catalysed by pyruvate kinase: pyk (DFR85_01085), pyk (DFR85_14250).

Lysine biosynthesis, mediated by LysW, 2-aminoadipate => lysine (module M00031, complete in this genome)
1) L-2-Aminoadipate => LysW-gamma-L-alpha-aminoadipate. L-2-Aminoadipate + alpha-Aminoadipate carrier protein LysW + ATP <=> LysW-gamma-L-alpha-aminoadipate + ADP + Orthophosphate (R09775, EC 6.3.2.43). Catalysed by [lysine-biosynthesis-protein LysW]---L-2-aminoadipate ligase: lysX (DFR85_06560).
2) LysW-gamma-L-alpha-aminoadipate => LysW-gamma-L-alpha-aminoadipyl 6-phosphate. LysW-gamma-L-alpha-aminoadipate + ATP <=> LysW-gamma-L-alpha-aminoadipyl 6-phosphate + ADP (R09776, EC 2.7.2.17). Catalysed by [amino group carrier protein]-L-2-aminoadipate/L-glutamate 6-kinase: DFR85_06575.
3) LysW-gamma-L-alpha-aminoadipyl 6-phosphate => LysW-gamma-L-alpha-aminoadipate 6-semialdehyde. Reaction R09777.
4) LysW-gamma-L-alpha-aminoadipate 6-semialdehyde => LysW-gamma-L-lysine. Reaction R09778.
5) LysW-gamma-L-lysine => L-Lysine. LysW-gamma-L-lysine + H2O <=> L-Lysine + alpha-Aminoadipate carrier protein LysW (R09779, EC 3.5.1.130). Catalysed by [amino group carrier protein]-lysine/ornithine hydrolase: DFR85_06550.

Citrate cycle, first carbon oxidation, oxaloacetate => 2-oxoglutarate (module M00010, complete in this genome)
1) Oxaloacetate + Acetyl-CoA => Citrate. Citrate + CoA <=> Acetyl-CoA + H2O + Oxaloacetate (R00351, EC 2.3.3.1, 2.3.3.5). Catalysed by citrate synthase: DFR85_05845, DFR85_15820.
2) Citrate => Isocitrate. Citrate <=> cis-Aconitate + H2O (R01325, EC 4.2.1.3). Catalysed by aconitate hydratase: acnA (DFR85_11915). Then: Isocitrate <=> cis-Aconitate + H2O (R01900, EC 4.2.1.3). Catalysed by aconitate hydratase: acnA. Alternatively: Citrate <=> Isocitrate (R01324, EC 4.2.1.3). Catalysed by aconitate hydratase: acnA.
3) Isocitrate => 2-Oxoglutarate. Isocitrate + NADP+ <=> Oxalosuccinate + NADPH + H+ (R01899, EC 1.1.1.42). Catalysed by isocitrate dehydrogenase: DFR85_01585. Then: Oxalosuccinate <=> 2-Oxoglutarate + CO2 (R00268, EC 1.1.1.42). Catalysed by isocitrate dehydrogenase: DFR85_01585. Alternatively: Isocitrate + NADP+ <=> 2-Oxoglutarate + CO2 + NADPH + H+ (R00267, EC 1.1.1.42). Catalysed by isocitrate dehydrogenase: DFR85_01585.

Ornithine biosynthesis, mediated by LysW, glutamate => ornithine (module M00763, complete in this genome)
1) L-Glutamate => LysW-L-glutamate. L-Glutamate + alpha-Aminoadipate carrier protein LysW + ATP <=> LysW-L-glutamate + ADP + Orthophosphate (R10929, EC 6.3.2.60). Catalysed by glutamate---[amino group carrier protein] ligase: lysX (DFR85_09220).
2) LysW-L-glutamate => LysW-L-glutamyl 5-phosphate. LysW-L-glutamate + ATP <=> LysW-L-glutamyl 5-phosphate + ADP (R10930, EC 2.7.2.19). Catalysed by [amino group carrier protein]-L-2-aminoadipate/L-glutamate 6-kinase: DFR85_06575.
3) LysW-L-glutamyl 5-phosphate => LysW-L-glutamate 5-semialdehyde. Reaction R10931.
4) LysW-L-glutamate 5-semialdehyde => LysW-L-ornithine. Reaction R10932.
5) LysW-L-ornithine => L-Ornithine. LysW-L-ornithine + H2O <=> L-Ornithine + alpha-Aminoadipate carrier protein LysW (R10933, EC 3.5.1.132). Catalysed by [amino group carrier protein]-lysine/ornithine hydrolase: DFR85_06550.

Pentose phosphate pathway, archaea, fructose-6P => ribose-5P (module M00580, complete in this genome)
1) D-Fructose 6-phosphate <=> D-arabino-Hex-3-ulose 6-phosphate. D-arabino-Hex-3-ulose 6-phosphate <=> D-Fructose 6-phosphate (R05339, EC 5.3.1.27). Catalysed by 6-phospho-3-hexuloisomerase: hxlB (DFR85_06600).
2) D-arabino-Hex-3-ulose 6-phosphate <=> D-Ribulose 5-phosphate. D-Ribulose 5-phosphate + Formaldehyde <=> D-arabino-Hex-3-ulose 6-phosphate (R05338, EC 4.1.2.43). Catalysed by 3-hexulose-6-phosphate synthase: DFR85_06830.
3) D-Ribulose 5-phosphate <=> D-Ribose 5-phosphate. D-Ribose 5-phosphate <=> D-Ribulose 5-phosphate (R01056, EC 5.3.1.6). Catalysed by ribose 5-phosphate isomerase A: rpiA (DFR85_07520).

Histidine biosynthesis, PRPP => histidine (module M00026, partly present)
1) 5-Phospho-alpha-D-ribose 1-diphosphate => 1-(5-Phospho-D-ribosyl)-ATP. 1-(5-Phospho-D-ribosyl)-ATP + Diphosphate <=> ATP + 5-Phospho-alpha-D-ribose 1-diphosphate (R01071, EC 2.4.2.17). Catalysed by ATP phosphoribosyltransferase: DFR85_09455.
2) 1-(5-Phospho-D-ribosyl)-ATP => Phosphoribosyl-AMP. 1-(5-Phospho-D-ribosyl)-ATP + H2O <=> Phosphoribosyl-AMP + Diphosphate (R04035, EC 3.6.1.31). Catalysed by phosphoribosyl-ATP pyrophosphohydrolase: hisE (DFR85_09430).
3) Phosphoribosyl-AMP => 5-(5-Phospho-D-ribosylaminoformimino)-1-(5-phosphoribosyl)-imidazole-4-carboxamide. Phosphoribosyl-AMP + H2O <=> 5-(5-Phospho-D-ribosylaminoformimino)-1-(5-phosphoribosyl)-imidazole-4-carboxamide (R04037, EC 3.5.4.19). Catalysed by phosphoribosyl-AMP cyclohydrolase: hisI (DFR85_09420).
4) 5-(5-Phospho-D-ribosylaminoformimino)-1-(5-phosphoribosyl)-imidazole-4-carboxamide => N-(5'-Phospho-D-1'-ribulosylformimino)-5-amino-1-(5''-phospho-D-ribosyl)-4-imidazolecarboxamide. Reaction R04640.
5) N-(5'-Phospho-D-1'-ribulosylformimino)-5-amino-1-(5''-phospho-D-ribosyl)-4-imidazolecarboxamide => D-erythro-1-(Imidazol-4-yl)glycerol 3-phosphate. N-(5'-Phospho-D-1'-ribulosylformimino)-5-amino-1-(5''-phospho-D-ribosyl)-4-imidazolecarboxamide + L-Glutamine <=> D-erythro-1-(Imidazol-4-yl)glycerol 3-phosphate + 1-(5'-Phosphoribosyl)-5-amino-4-imidazolecarboxamide + L-Glutamate (R04558, EC 4.3.2.10). Catalysed by imidazole glycerol-phosphate synthase subunit HisF: hisF (DFR85_09440); imidazole glycerol-phosphate synthase subunit HisH: hisH (DFR85_09425).
6) D-erythro-1-(Imidazol-4-yl)glycerol 3-phosphate => 3-(Imidazol-4-yl)-2-oxopropyl phosphate. D-erythro-1-(Imidazol-4-yl)glycerol 3-phosphate <=> 3-(Imidazol-4-yl)-2-oxopropyl phosphate + H2O (R03457, EC 4.2.1.19). Catalysed by imidazoleglycerol-phosphate dehydratase: hisBd (DFR85_09445).
7) 3-(Imidazol-4-yl)-2-oxopropyl phosphate => L-Histidinol phosphate. L-Histidinol phosphate + 2-Oxoglutarate <=> 3-(Imidazol-4-yl)-2-oxopropyl phosphate + L-Glutamate (R03243, EC 2.6.1.9). Catalysed by histidinol-phosphate aminotransferase: hisC (DFR85_09460).
8) L-Histidinol phosphate => L-Histidinol. Reaction R03013.
9) L-Histidinol => L-Histidinal. L-Histidinol + NAD+ <=> L-Histidinal + NADH + H+ (R03012, EC 1.1.1.23). Catalysed by histidinol dehydrogenase: hisD (DFR85_09435).
10) L-Histidinal => L-Histidine. L-Histidinal + H2O + NAD+ <=> L-Histidine + NADH + H+ (R01163, EC 1.1.1.23). Catalysed by histidinol dehydrogenase: hisD.

Threonine biosynthesis, aspartate => homoserine => threonine (module M00018, partly present)
1) L-Aspartate => 4-Phospho-L-aspartate. Reaction R00480.
2) 4-Phospho-L-aspartate => L-Aspartate 4-semialdehyde. L-Aspartate 4-semialdehyde + Orthophosphate + NADP+ <=> 4-Phospho-L-aspartate + NADPH + H+ (R02291, EC 1.2.1.11). Catalysed by aspartate-semialdehyde dehydrogenase: asd (DFR85_10635).
3) L-Aspartate 4-semialdehyde => L-Homoserine. Reaction R01773 or R01775.
4) L-Homoserine => O-Phospho-L-homoserine. ATP + L-Homoserine <=> ADP + O-Phospho-L-homoserine (R01771, EC 2.7.1.39). Catalysed by homoserine kinase: DFR85_06125.
5) O-Phospho-L-homoserine => L-Threonine. O-Phospho-L-homoserine + H2O <=> L-Threonine + Orthophosphate (R01466, EC 4.2.3.1). Catalysed by threonine synthase: DFR85_05295.

Arginine biosynthesis, ornithine => arginine (module M00844, partly present)
1) Carbamoyl phosphate + L-Ornithine => L-Citrulline. Carbamoyl phosphate + L-Ornithine <=> Orthophosphate + L-Citrulline (R01398, EC 2.1.3.3). Catalysed by ornithine carbamoyltransferase: argF (DFR85_10650).
2) L-Citrulline + L-Aspartate => N-(L-Arginino)succinate. Reaction R01954.
3) N-(L-Arginino)succinate => L-Arginine + Fumarate. N-(L-Arginino)succinate <=> Fumarate + L-Arginine (R01086, EC 4.3.2.1). Catalysed by argininosuccinate lyase: argH (DFR85_09235).

Further reactions
  Pyruvate => (S)-2-Acetolactate. (S)-2-Acetolactate + CO2 <=> 2 Pyruvate (R00226, EC 2.2.1.6). Catalysed by acetolactate synthase I/II/III large subunit: DFR85_03345, DFR85_14405.
  (R)-2,3-Dihydroxy-3-methylbutanoate => 3-Methyl-2-oxobutanoic acid. (R)-2,3-Dihydroxy-3-methylbutanoate <=> 3-Methyl-2-oxobutanoic acid + H2O (R04441, EC 4.2.1.9). Catalysed by dihydroxy-acid dehydratase: ilvD (DFR85_01560).
  2-Oxobutanoate => (S)-2-Aceto-2-hydroxybutanoate. Pyruvate + 2-Oxobutanoate <=> (S)-2-Aceto-2-hydroxybutanoate + CO2 (R08648, EC 2.2.1.6). Catalysed by acetolactate synthase I/II/III large subunit: DFR85_03345, DFR85_14405.
  (R)-2,3-Dihydroxy-3-methylpentanoate => (S)-3-Methyl-2-oxopentanoic acid. (R)-2,3-Dihydroxy-3-methylpentanoate <=> (S)-3-Methyl-2-oxopentanoic acid + H2O (R05070, EC 4.2.1.9). Catalysed by dihydroxy-acid dehydratase: ilvD.
  O-Succinyl-L-homoserine => L-Cystathionine. O-Succinyl-L-homoserine + L-Cysteine <=> L-Cystathionine + Succinate (R03260, EC 2.5.1.48). Catalysed by cystathionine gamma-synthase: DFR85_14800.
  Phosphoenolpyruvate + D-Erythrose 4-phosphate => 2-Dehydro-3-deoxy-D-arabino-heptonate 7-phosphate. Phosphoenolpyruvate + D-Erythrose 4-phosphate + H2O <=> 2-Dehydro-3-deoxy-D-arabino-heptonate 7-phosphate + Orthophosphate (R01826, EC 2.5.1.54). Catalysed by 3-deoxy-7-phosphoheptulonate synthase: aroF (DFR85_09815).
  5-O-(1-Carboxyvinyl)-3-phosphoshikimate => Chorismate. 5-O-(1-Carboxyvinyl)-3-phosphoshikimate <=> Chorismate + Orthophosphate (R01714, EC 4.2.3.5). Catalysed by chorismate synthase: aroC (DFR85_09800).
  D-Fructose 1,6-bisphosphate <=> D-Glyceraldehyde 3-phosphate. D-Fructose 1,6-bisphosphate <=> Glycerone phosphate + D-Glyceraldehyde 3-phosphate (R01068, EC 4.1.2.13). Catalysed by fructose 1,6-bisphosphate aldolase/phosphatase: DFR85_07450; fructose-bisphosphate aldolase, class I: DFR85_06465.
  (R)-2-Methylmalate => 2-Methylmaleate. (R)-2-Methylmalate <=> 2-Methylmaleate + H2O (R03896, EC 4.2.1.35). Catalysed by 3-isopropylmalate/(R)-2-methylmalate dehydratase small subunit: DFR85_05800.
  2-Methylmaleate => D-erythro-3-Methylmalate. 2-Methylmaleate + H2O <=> D-erythro-3-Methylmalate (R03898, EC 4.2.1.35). Catalysed by 3-isopropylmalate/(R)-2-methylmalate dehydratase small subunit: DFR85_05800.
  3-Phospho-D-glycerate <=> 3-Phosphonooxypyruvate. 3-Phospho-D-glycerate + NAD+ <=> 3-Phosphonooxypyruvate + NADH + H+ (R01513, EC 1.1.1.95). Catalysed by D-3-phosphoglycerate dehydrogenase / 2-oxoglutarate reductase: DFR85_10505.
  Phenylpyruvate => L-Phenylalanine. L-Phenylalanine + 2-Oxoglutarate <=> Phenylpyruvate + L-Glutamate (R00694, EC 2.6.1.9). Catalysed by histidinol-phosphate aminotransferase: hisC.
  3-(4-Hydroxyphenyl)pyruvate => L-Tyrosine. L-Tyrosine + 2-Oxoglutarate <=> 3-(4-Hydroxyphenyl)pyruvate + L-Glutamate (R00734, EC 2.6.1.9). Catalysed by histidinol-phosphate aminotransferase: hisC.
  D-Ribose 5-phosphate => 5-Phospho-alpha-D-ribose 1-diphosphate. ATP + D-Ribose 5-phosphate <=> AMP + 5-Phospho-alpha-D-ribose 1-diphosphate (R01049, EC 2.7.6.1). Catalysed by ribose-phosphate pyrophosphokinase: prs (DFR85_11190).
  3-Methyl-2-oxobutanoic acid => alpha-Isopropylmalate. alpha-Isopropylmalate + CoA <=> Acetyl-CoA + 3-Methyl-2-oxobutanoic acid + H2O (R01213, EC 2.3.3.13). Catalysed by 2-isopropylmalate synthase: DFR85_08580, lysS (DFR85_10965).
  alpha-Isopropylmalate => (2R,3S)-3-Isopropylmalate. (2R,3S)-3-Isopropylmalate <=> alpha-Isopropylmalate (R10170, EC 4.2.1.33). Catalysed by 3-isopropylmalate/(R)-2-methylmalate dehydratase small subunit: DFR85_05800.
  L-Glutamate => L-Glutamine. ATP + L-Glutamate + Ammonia <=> ADP + Orthophosphate + L-Glutamine (R00253, EC 6.3.1.2). Catalysed by glutamine synthetase: DFR85_00905, DFR85_02815, glnA (DFR85_10055), DFR85_12500.
  Glycine <=> L-Serine. 5,10-Methylenetetrahydrofolate + Glycine + H2O <=> Tetrahydrofolate + L-Serine (R00945, EC 2.1.2.1). Catalysed by glycine hydroxymethyltransferase: DFR85_10230.
  L-Histidinol => L-Histidine. L-Histidinol + 2 NAD+ + H2O <=> L-Histidine + 2 NADH + 2 H+ (R01158, EC 1.1.1.23). Catalysed by histidinol dehydrogenase: hisD.

Modules complete in this genome
  Tryptophan biosynthesis, chorismate => tryptophan (M00023)
  Lysine biosynthesis, mediated by LysW, 2-aminoadipate => lysine (M00031)
  Citrate cycle, first carbon oxidation, oxaloacetate => 2-oxoglutarate (M00010)
  Glycolysis, core module involving three-carbon compounds (M00002)
  PRPP biosynthesis, ribose-5P => PRPP (M00005)
  Ornithine biosynthesis, mediated by LysW, glutamate => ornithine (M00763)
  Pentose phosphate pathway, archaea, fructose-6P => ribose-5P (M00580)
  Leucine biosynthesis, 2-oxoisovalerate => 2-oxoisocaproate (M00432)
